Pyrimidine synthesis in Mus musculus
Subsystem of Mus musculus (SchroederLabWSU/ecMMU1868-TPS), a genome-scale metabolic model of Mus musculus. It holds 41 reactions and 21 genes.

reaction | equation | compartment | EC | gene rule | PMID
CBPS: Carbamoyl-phosphate synthase (glutamine-hydrolysing) | 2 Adenosine Triphosphate + L-Glutamine + Water + Bicarbonate => 2 Adenosine Diphosphate + Carbamoyl Phosphate + L-Glutamate + 2 Proton + Orthophosphate | cytoplasm | 6.3.5.5 | Cad | -
ASPCT: Aspartate carbamoyltransferase | L-Aspartate + Carbamoyl Phosphate => N-Carbamoyl-L-Aspartate + Proton + Orthophosphate | cytoplasm | 2.1.3.2 | Cad | -
ASPCT_REV: Aspartate carbamoyltransferase (reversible) | N-Carbamoyl-L-Aspartate + Proton + Orthophosphate => L-Aspartate + Carbamoyl Phosphate | cytoplasm | 2.1.3.2 | Cad | -
DHORTS_REV: Dihydroorotase (reversible) | N-Carbamoyl-L-Aspartate + Proton => (S)-Dihydroorotate + Water | cytoplasm | 3.5.2.3 | Cad | -
DHORD9: Dihydoorotic acid dehydrogenase (quinone10) | (S)-Dihydroorotate [cytoplasm] + Ubiquinone-10 [mitochondrion] => Orotate [cytoplasm] + Ubiquinol-10 [mitochondrion] | several | - | Dhodh | -
ORPT_REV: Orotate phosphoribosyltransferase (reversible) | Orotate + 5-Phospho-Alpha-D-Ribose 1-Diphosphate => Orotidine 5'-Phosphate + Diphosphate | cytoplasm | 2.4.2.10 | Umps | -
OMPDC: Orotidine-5'-phosphate decarboxylase | Proton + Orotidine 5'-Phosphate => Carbon Dioxide + Uridine-5'-Monophosphate | cytoplasm | 4.1.1.23 | Umps | -
ORPT: Orotate phosphoribosyltransferase | Orotidine 5'-Phosphate + Diphosphate => Orotate + 5-Phospho-Alpha-D-Ribose 1-Diphosphate | cytoplasm | 2.4.2.10 | Umps | -
UPPRT: Uracil phosphoribosyltransferase | 5-Phospho-Alpha-D-Ribose 1-Diphosphate + Uracil => Diphosphate + Uridine-5'-Monophosphate | cytoplasm | 2.4.2.9 | Uprt | -
DHORTS: Dihydroorotase | (S)-Dihydroorotate + Water => N-Carbamoyl-L-Aspartate + Proton | cytoplasm | 3.5.2.3 | Cad | -
CTPS2_EXP_1: CTP synthase (glutamine) | Adenosine Triphosphate + L-Glutamine + Water + Uridine-5'-TrIphosphate => Adenosine Diphosphate + Cytidine-5'-Triphosphate + L-Glutamate + 2 Proton + Orthophosphate | cytoplasm | 6.3.4.2 | Ctps1 | -
CTPS2_EXP_2: CTP synthase (glutamine) | Adenosine Triphosphate + L-Glutamine + Water + Uridine-5'-TrIphosphate => Adenosine Diphosphate + Cytidine-5'-Triphosphate + L-Glutamate + 2 Proton + Orthophosphate | cytoplasm | 6.3.4.2 | Ctps2 | -
CYTDK2_EXP_1: Cytidine kinase (GTP) | Cytidine + Guanosine-5'-Triphosphate => Cytidine 5'-Monophosphate + Guanosine-5'-Diphosphate + Proton | cytoplasm | 2.7.1.213, 2.7.1.48 | Fam20b | -
CYTDK2_EXP_2: Cytidine kinase (GTP) | Cytidine + Guanosine-5'-Triphosphate => Cytidine 5'-Monophosphate + Guanosine-5'-Diphosphate + Proton | cytoplasm | 2.7.1.213, 2.7.1.48 | Fn3krp | -
CYTDK2_EXP_3: Cytidine kinase (GTP) | Cytidine + Guanosine-5'-Triphosphate => Cytidine 5'-Monophosphate + Guanosine-5'-Diphosphate + Proton | cytoplasm | 2.7.1.213, 2.7.1.48 | Nol9 | -
CYTDK2_EXP_4: Cytidine kinase (GTP) | Cytidine + Guanosine-5'-Triphosphate => Cytidine 5'-Monophosphate + Guanosine-5'-Diphosphate + Proton | cytoplasm | 2.7.1.213, 2.7.1.48 | Fn3k | -
CYTDK2_EXP_5: Cytidine kinase (GTP) | Cytidine + Guanosine-5'-Triphosphate => Cytidine 5'-Monophosphate + Guanosine-5'-Diphosphate + Proton | cytoplasm | 2.7.1.213, 2.7.1.48 | Fggy | -
DCTPD: DCTP deaminase | Deoxycytidine-5'-Triphosphate + Water + Proton => Deoxyuridine-5'-Triphosphate + Ammonium | cytoplasm | 3.5.4.13 | - | -
URIK1_EXP_1: Uridine kinase  ATPUridine | Adenosine Triphosphate + Uridine => Adenosine Diphosphate + Proton + Uridine-5'-Monophosphate | cytoplasm | 2.7.1.213, 2.7.1.48 | Uck2 | -
URIK1_EXP_2: Uridine kinase  ATPUridine | Adenosine Triphosphate + Uridine => Adenosine Diphosphate + Proton + Uridine-5'-Monophosphate | cytoplasm | 2.7.1.213, 2.7.1.48 | Uck1 | -
URIK1_EXP_3: Uridine kinase  ATPUridine | Adenosine Triphosphate + Uridine => Adenosine Diphosphate + Proton + Uridine-5'-Monophosphate | cytoplasm | 2.7.1.213, 2.7.1.48 | Uckl1 | -
URIK3: Uridine kinase (ITP:Uridine) | Iinosine-5'-Triphosphate + Uridine => Proton + Inosine-5'-Diphosphate + Uridine-5'-Monophosphate | cytoplasm | 2.7.1.48 | - | -
DTMPKm: DTMP kinase in mitochondria | Adenosine Triphosphate + Deoxythymidine-5'-Phosphate => Adenosine Diphosphate + Deoxythymidine-5'-Diphosphate | mitochondrion | 2.7.4.12, 2.7.4.13, 2.7.4.9 | Dtymk | -
RE0452M_REV: DTMP Kinase (reversible) | Deoxyadenosine Diphosphate + Deoxythymidine-5'-Diphosphate => Deoxyadenosine Triphosphate + Deoxythymidine-5'-Phosphate | mitochondrion | - | - | -
RE0452M: DTMP Kinase | Deoxyadenosine Triphosphate + Deoxythymidine-5'-Phosphate => Deoxyadenosine Diphosphate + Deoxythymidine-5'-Diphosphate | mitochondrion | - | - | -
RE0453M_REV: Nucleoside-Diphosphate Kinase (reversible) | Deoxyadenosine Diphosphate + Deoxythymidine-5'-Triphosphate => Deoxyadenosine Triphosphate + Deoxythymidine-5'-Diphosphate | mitochondrion | - | Nme4 | -
RE0453M: Nucleoside-Diphosphate Kinase | Deoxyadenosine Triphosphate + Deoxythymidine-5'-Diphosphate => Deoxyadenosine Diphosphate + Deoxythymidine-5'-Triphosphate | mitochondrion | - | Nme4 | -
PYK6: RE2954 | Deoxythymidine-5'-Diphosphate + Proton + Phosphoenolpyruvate => Deoxythymidine-5'-Triphosphate + Pyruvate | cytoplasm | - | Pkm | -
PYK6_REV: RE2954 (reversible) | Deoxythymidine-5'-Triphosphate + Pyruvate => Deoxythymidine-5'-Diphosphate + Proton + Phosphoenolpyruvate | cytoplasm | - | Pkm | -
RE0453C: Nucleoside-Diphosphate Kinase | Deoxyadenosine Triphosphate + Deoxythymidine-5'-Diphosphate => Deoxyadenosine Diphosphate + Deoxythymidine-5'-Triphosphate | cytoplasm | - | - | -
RE0453C_REV: Nucleoside-Diphosphate Kinase (reversible) | Deoxyadenosine Diphosphate + Deoxythymidine-5'-Triphosphate => Deoxyadenosine Triphosphate + Deoxythymidine-5'-Diphosphate | cytoplasm | - | - | -
RE0453N_EXP_1: Nucleoside-Diphosphate Kinase | Deoxyadenosine Triphosphate + Deoxythymidine-5'-Diphosphate => Deoxyadenosine Diphosphate + Deoxythymidine-5'-Triphosphate | nucleus | - | Nme1 | -
RE0453N_REV_EXP_1: Nucleoside-Diphosphate Kinase (reversible) | Deoxyadenosine Diphosphate + Deoxythymidine-5'-Triphosphate => Deoxyadenosine Triphosphate + Deoxythymidine-5'-Diphosphate | nucleus | - | Nme1 | -
RE0453N_EXP_2: Nucleoside-Diphosphate Kinase | Deoxyadenosine Triphosphate + Deoxythymidine-5'-Diphosphate => Deoxyadenosine Diphosphate + Deoxythymidine-5'-Triphosphate | nucleus | - | Nme2 | -
RE0453N_REV_EXP_2: Nucleoside-Diphosphate Kinase (reversible) | Deoxyadenosine Diphosphate + Deoxythymidine-5'-Triphosphate => Deoxyadenosine Triphosphate + Deoxythymidine-5'-Diphosphate | nucleus | - | Nme2 | -
RE0456N: Ribonucleoside-Diphosphate Reductase | Reduced Thioredoxin + Uridine-5'-TrIphosphate => Deoxyuridine-5'-Triphosphate + Water + Oxidized Thioredoxin | nucleus | - | Rrm2b | -
RE0456N_REV: Ribonucleoside-Diphosphate Reductase (reversible) | Deoxyuridine-5'-Triphosphate + Water + Oxidized Thioredoxin => Reduced Thioredoxin + Uridine-5'-TrIphosphate | nucleus | - | Rrm2b | -
RE1530C: Thymidine Kinase | Deoxyguanosine-5'-Triphosphate + Deoxyuridine => Deoxyguanosine-5'-Diphosphate + Deoxyuridine-5'-Monophosphate + Proton | cytoplasm | - | - | -
RE1530C_REV: Thymidine Kinase (reversible) | Deoxyguanosine-5'-Diphosphate + Deoxyuridine-5'-Monophosphate + Proton => Deoxyguanosine-5'-Triphosphate + Deoxyuridine | cytoplasm | - | - | -
RE1530M: Thymidine Kinase | Deoxyguanosine-5'-Triphosphate + Deoxyuridine => Deoxyguanosine-5'-Diphosphate + Deoxyuridine-5'-Monophosphate + Proton | mitochondrion | - | Tk2 | -
RE1530M_REV: Thymidine Kinase (reversible) | Deoxyguanosine-5'-Diphosphate + Deoxyuridine-5'-Monophosphate + Proton => Deoxyguanosine-5'-Triphosphate + Deoxyuridine | mitochondrion | - | Tk2 | -